AGORA2 Escherichia coli O145 H28 str 4865 96: Transport, periplasmatic (part 2 of 5)
Organism: Escherichia coli O145 H28 str 4865 96
1133 reactions.

213. Glucuronate transport in via proton symport AM1c-glucuronide (cyclosporine), periplasmatic
   AM1c-glucuronide (cyclosporine) [periplasm] + proton [periplasm] -> AM1c-glucuronide (cyclosporine) [cytosol] + proton [cytosol]

214. N-(4-Hydroxyphenyl)Propanamide Glucuronide (AM5 Glucuronide) diffusion extracellular to periplasm
   N-(4-Hydroxyphenyl)Propanamide Glucuronide (AM5 Glucuronide) [extracellular space] <-> N-(4-Hydroxyphenyl)Propanamide Glucuronide (AM5 Glucuronide) [periplasm]

215. Glucuronate transport in via proton symport N-(4-Hydroxyphenyl)Propanamide Glucuronide (AM5 Glucuronide), periplasmatic
   N-(4-Hydroxyphenyl)Propanamide Glucuronide (AM5 Glucuronide) [periplasm] + proton [periplasm] -> N-(4-Hydroxyphenyl)Propanamide Glucuronide (AM5 Glucuronide) [cytosol] + proton [cytosol]

216. beta-glucuronidase reaction product export N-(4-Hydroxyphenyl)Propanamide (AM5), periplasmatic
   N-(4-Hydroxyphenyl)Propanamide (AM5) [cytosol] -> N-(4-Hydroxyphenyl)Propanamide (AM5) [periplasm]

217. N-(4-Hydroxyphenyl)Propanamide (AM5) diffusion extracellular to periplasm
   N-(4-Hydroxyphenyl)Propanamide (AM5) [extracellular space] <-> N-(4-Hydroxyphenyl)Propanamide (AM5) [periplasm]

218. Desmethylnoralfentanil Glucuronide (AM6 Glucuronide) diffusion extracellular to periplasm
   Desmethylnoralfentanil Glucuronide (AM6 Glucuronide) [extracellular space] <-> Desmethylnoralfentanil Glucuronide (AM6 Glucuronide) [periplasm]

219. Glucuronate transport in via proton symport Desmethylnoralfentanil Glucuronide (AM6 Glucuronide), periplasmatic
   Desmethylnoralfentanil Glucuronide (AM6 Glucuronide) [periplasm] + proton [periplasm] -> Desmethylnoralfentanil Glucuronide (AM6 Glucuronide) [cytosol] + proton [cytosol]

220. beta-glucuronidase reaction product export Desmethylnoralfentanil (AM6), periplasmatic
   Desmethylnoralfentanil (AM6) [cytosol] -> Desmethylnoralfentanil (AM6) [periplasm]

221. Desmethylnoralfentanil (AM6) diffusion extracellular to periplasm
   Desmethylnoralfentanil (AM6) [extracellular space] <-> Desmethylnoralfentanil (AM6) [periplasm]

222. Carboxylamiodarone Glucuronide (M19) diffusion extracellular to periplasm
   Carboxylamiodarone Glucuronide (M19) [extracellular space] <-> Carboxylamiodarone Glucuronide (M19) [periplasm]

223. Glucuronate transport in via proton symport Carboxylamiodarone Glucuronide (M19), periplasmatic
   Carboxylamiodarone Glucuronide (M19) [periplasm] + proton [periplasm] -> Carboxylamiodarone Glucuronide (M19) [cytosol] + proton [cytosol]

224. beta-glucuronidase reaction product export Carboxylamiodarone (M12), periplasmatic
   Carboxylamiodarone (M12) [cytosol] -> Carboxylamiodarone (M12) [periplasm]

225. Carboxylamiodarone (M12) diffusion extracellular to periplasm
   Carboxylamiodarone (M12) [extracellular space] <-> Carboxylamiodarone (M12) [periplasm]

226. Amiodarone Glucuronide (M16) diffusion extracellular to periplasm
   Amiodarone Glucuronide (M16) [extracellular space] <-> Amiodarone Glucuronide (M16) [periplasm]

227. Glucuronate transport in via proton symport Amiodarone Glucuronide (M16), periplasmatic
   Amiodarone Glucuronide (M16) [periplasm] + proton [periplasm] -> Amiodarone Glucuronide (M16) [cytosol] + proton [cytosol]

228. beta-glucuronidase reaction product export Amiodarone, periplasmatic
   Amiodarone [cytosol] -> Amiodarone [periplasm]

229. Amiodarone diffusion extracellular to periplasm
   Amiodarone [extracellular space] <-> Amiodarone [periplasm]

230. Amantadine M6 Glucuronide diffusion extracellular to periplasm
   Amantadine M6 Glucuronide [extracellular space] <-> Amantadine M6 Glucuronide [periplasm]

231. Glucuronate transport in via proton symport Amantadine M6 Glucuronide, periplasmatic
   Amantadine M6 Glucuronide [periplasm] + proton [periplasm] -> Amantadine M6 Glucuronide [cytosol] + proton [cytosol]

232. beta-glucuronidase reaction product export Oxidation Product Of M3 M6, periplasmatic
   Oxidation Product Of M3 M6 [cytosol] -> Oxidation Product Of M3 M6 [periplasm]

233. Oxidation Product Of M3 M6 diffusion extracellular to periplasm
   Oxidation Product Of M3 M6 [extracellular space] <-> Oxidation Product Of M3 M6 [periplasm]

234. 4-Aminobenzoylglycine Glucuronide diffusion extracellular to periplasm
   4-Aminobenzoylglycine Glucuronide [extracellular space] <-> 4-Aminobenzoylglycine Glucuronide [periplasm]

235. Glucuronate transport in via proton symport 4-Aminobenzoylglycine Glucuronide, periplasmatic
   4-Aminobenzoylglycine Glucuronide [periplasm] + proton [periplasm] -> 4-Aminobenzoylglycine Glucuronide [cytosol] + proton [cytosol]

236. beta-glucuronidase reaction product export 4-Aminobenzoylglycine, periplasmatic
   4-Aminobenzoylglycine [cytosol] -> 4-Aminobenzoylglycine [periplasm]

237. 4-Aminobenzoylglycine diffusion extracellular to periplasm
   4-Aminobenzoylglycine [extracellular space] <-> 4-Aminobenzoylglycine [periplasm]

238. 7-Amino Nitrozepam diffusion extracellular to periplasm
   7-Amino Nitrozepam [extracellular space] <-> 7-Amino Nitrozepam [periplasm]

239. L-arabinose diffusion extracellular to periplasm
   L-arabinose [extracellular space] <-> L-arabinose [periplasm]

240. L-arabinose transport via ABC system, periplasmatic, EC 3.6.3.17
   L-arabinose [periplasm] + ATP [cytosol] + Water [cytosol] -> ADP [cytosol] + L-arabinose [cytosol] + proton [cytosol] + hydrogenphosphate [cytosol]

241. Arbutin diffusion extracellular to periplasm
   Arbutin [extracellular space] <-> Arbutin [periplasm]

242. arbutin transport via PEP:Pyr PTS, periplasmatic
   Arbutin [periplasm] + Phosphoenolpyruvate [cytosol] -> Arbutin 6-phosphate [cytosol] + Pyruvate [cytosol]

243. L-arginine diffusion extracellular to periplasm
   L-arginine [extracellular space] <-> L-arginine [periplasm]

244. Y+Lat2 Utilized Transport, periplasmatic
   L-arginine [periplasm] + Ornithine [cytosol] <-> L-arginine [cytosol] + Ornithine [periplasm]

245. ornithine transport via ABC system, periplasmatic, EC 3.6.3.21
   ATP [cytosol] + Water [cytosol] + Ornithine [periplasm] -> ADP [cytosol] + proton [cytosol] + Ornithine [cytosol] + hydrogenphosphate [cytosol]

246. Ornithine diffusion extracellular to periplasm
   Ornithine [extracellular space] <-> Ornithine [periplasm]

247. L-asparagine diffusion extracellular to periplasm
   L-asparagine [extracellular space] <-> L-asparagine [periplasm]

248. L-asparagine reversible transport via proton symport, periplasmatic
   L-asparagine [periplasm] + proton [periplasm] <-> L-asparagine [cytosol] + proton [cytosol]

249. L-aspartate diffusion extracellular to periplasm
   L-aspartate [extracellular space] <-> L-aspartate [periplasm]

250. L-aspartate transport via ABC system, periplasmatic, EC 3.6.3.21
   L-aspartate [periplasm] + ATP [cytosol] + Water [cytosol] -> ADP [cytosol] + L-aspartate [cytosol] + proton [cytosol] + hydrogenphosphate [cytosol]

251. Aspartate transport via proton symport (2 H) irreversible, periplasmatic
   L-aspartate [periplasm] + 2 proton [periplasm] -> L-aspartate [cytosol] + 2 proton [cytosol]

252. L-asparate transport via proton symport (3 H), periplasmatic
   L-aspartate [periplasm] + 3 proton [periplasm] -> L-aspartate [cytosol] + 3 proton [cytosol]

253. beta-glucuronidase reaction product export atorvastatin-acid, periplasmatic
   atorvastatin-acid [cytosol] -> atorvastatin-acid [periplasm]

254. atorvastatin-acid diffusion extracellular to periplasm
   atorvastatin-acid [extracellular space] <-> atorvastatin-acid [periplasm]

255. atorvastatin-acyl-glucuronide / G2 diffusion extracellular to periplasm
   atorvastatin-acyl-glucuronide / G2 [extracellular space] <-> atorvastatin-acyl-glucuronide / G2 [periplasm]

256. Glucuronate transport in via proton symport atorvastatin-acyl-glucuronide / G2, periplasmatic
   atorvastatin-acyl-glucuronide / G2 [periplasm] + proton [periplasm] -> atorvastatin-acyl-glucuronide / G2 [cytosol] + proton [cytosol]

257. atorvastatin-ether-glucuronide -G1 diffusion extracellular to periplasm
   atorvastatin-ether-glucuronide -G1 [extracellular space] <-> atorvastatin-ether-glucuronide -G1 [periplasm]

258. Glucuronate transport in via proton symport atorvastatin-ether-glucuronide -G1, periplasmatic
   atorvastatin-ether-glucuronide -G1 [periplasm] + proton [periplasm] -> atorvastatin-ether-glucuronide -G1 [cytosol] + proton [cytosol]

259. atorvastatin-lactone-ether-glucuronide / G3 diffusion extracellular to periplasm
   atorvastatin-lactone-ether-glucuronide / G3 [extracellular space] <-> atorvastatin-lactone-ether-glucuronide / G3 [periplasm]

260. Glucuronate transport in via proton symport atorvastatin-lactone-ether-glucuronide / G3, periplasmatic
   atorvastatin-lactone-ether-glucuronide / G3 [periplasm] + proton [periplasm] -> atorvastatin-lactone-ether-glucuronide / G3 [cytosol] + proton [cytosol]

261. beta-glucuronidase reaction product export atorvastatin-lactone, periplasmatic
   atorvastatin-lactone [cytosol] -> atorvastatin-lactone [periplasm]

262. atorvastatin-lactone diffusion extracellular to periplasm
   atorvastatin-lactone [extracellular space] <-> atorvastatin-lactone [periplasm]

263. (R)-3-hydroxybutyrate diffusion extracellular to periplasm
   (R)-3-hydroxybutyrate [extracellular space] <-> (R)-3-hydroxybutyrate [periplasm]

264. Transport of (R)-3-hydroxybutanoate [extraorganism-cytosol](passive), periplasmatic
   (R)-3-hydroxybutyrate [periplasm] <-> (R)-3-hydroxybutyrate [cytosol]

265. Bis-(P-Hydroxy-Phenyl)-Pyridyl-2-Methane Glucuronide diffusion extracellular to periplasm
   Bis-(P-Hydroxy-Phenyl)-Pyridyl-2-Methane Glucuronide [extracellular space] <-> Bis-(P-Hydroxy-Phenyl)-Pyridyl-2-Methane Glucuronide [periplasm]

266. Glucuronate transport in via proton symport Bis-(P-Hydroxy-Phenyl)-Pyridyl-2-Methane Glucuronide, periplasmatic
   Bis-(P-Hydroxy-Phenyl)-Pyridyl-2-Methane Glucuronide [periplasm] + proton [periplasm] -> Bis-(P-Hydroxy-Phenyl)-Pyridyl-2-Methane Glucuronide [cytosol] + proton [cytosol]

267. beta-glucuronidase reaction product export (Bis-(P-Hydroxyphenyl)-Pyridyl-2-Methane, periplasmatic
   (Bis-(P-Hydroxyphenyl)-Pyridyl-2-Methane [cytosol] -> (Bis-(P-Hydroxyphenyl)-Pyridyl-2-Methane [periplasm]

268. (Bis-(P-Hydroxyphenyl)-Pyridyl-2-Methane diffusion extracellular to periplasm
   (Bis-(P-Hydroxyphenyl)-Pyridyl-2-Methane [extracellular space] <-> (Bis-(P-Hydroxyphenyl)-Pyridyl-2-Methane [periplasm]

269. beta-glucuronidase reaction product export BILR 355, periplasmatic
   BILR 355 [cytosol] -> BILR 355 [periplasm]

270. BILR 355 diffusion extracellular to periplasm
   BILR 355 [extracellular space] <-> BILR 355 [periplasm]

271. BILR M10 diffusion extracellular to periplasm
   BILR M10 [extracellular space] <-> BILR M10 [periplasm]

272. Glucuronate transport in via proton symport BILR M10, periplasmatic
   BILR M10 [periplasm] + proton [periplasm] -> BILR M10 [cytosol] + proton [cytosol]

273. BILR M12 diffusion extracellular to periplasm
   BILR M12 [extracellular space] <-> BILR M12 [periplasm]

274. Glucuronate transport in via proton symport BILR M12, periplasmatic
   BILR M12 [periplasm] + proton [periplasm] -> BILR M12 [cytosol] + proton [cytosol]

275. beta-glucuronidase reaction product export BILR M14, periplasmatic
   BILR M14 [cytosol] -> BILR M14 [periplasm]

276. BILR M14 diffusion extracellular to periplasm
   BILR M14 [extracellular space] <-> BILR M14 [periplasm]

277. BILR M15 diffusion extracellular to periplasm
   BILR M15 [extracellular space] <-> BILR M15 [periplasm]

278. Glucuronate transport in via proton symport BILR M15, periplasmatic
   BILR M15 [periplasm] + proton [periplasm] -> BILR M15 [cytosol] + proton [cytosol]

279. BILR M16 diffusion extracellular to periplasm
   BILR M16 [extracellular space] <-> BILR M16 [periplasm]

280. Glucuronate transport in via proton symport BILR M16, periplasmatic
   BILR M16 [periplasm] + proton [periplasm] -> BILR M16 [cytosol] + proton [cytosol]

281. beta-glucuronidase reaction product export BILR M7, periplasmatic
   BILR M7 [cytosol] -> BILR M7 [periplasm]

282. BILR M7 diffusion extracellular to periplasm
   BILR M7 [extracellular space] <-> BILR M7 [periplasm]

283. Bosentan Glucuronide diffusion extracellular to periplasm
   Bosentan Glucuronide [extracellular space] <-> Bosentan Glucuronide [periplasm]

284. Glucuronate transport in via proton symport Bosentan Glucuronide, periplasmatic
   Bosentan Glucuronide [periplasm] + proton [periplasm] -> Bosentan Glucuronide [cytosol] + proton [cytosol]

285. beta-glucuronidase reaction product export Bosentan, periplasmatic
   Bosentan [cytosol] -> Bosentan [periplasm]

286. Bosentan diffusion extracellular to periplasm
   Bosentan [extracellular space] <-> Bosentan [periplasm]

287. Biotin diffusion extracellular to periplasm
   Biotin [extracellular space] <-> Biotin [periplasm]

288. Biotin uptake via permease (reversible), periplasmatic
   Biotin [periplasm] <-> Biotin [cytosol]

289. butanesulfonate diffusion extracellular to periplasm
   butanesulfonate [extracellular space] <-> butanesulfonate [periplasm]

290. butanesulfonate transport via ABC system, periplasmatic
   ATP [cytosol] + butanesulfonate [periplasm] + Water [cytosol] -> ADP [cytosol] + butanesulfonate [cytosol] + proton [cytosol] + hydrogenphosphate [cytosol]

291. Benzamide transport via proton symport, periplasm
   Benzamide [periplasm] + proton [periplasm] <-> Benzamide [cytosol] + proton [cytosol]

292. Benzoic Acid Glucuronide diffusion extracellular to periplasm
   Benzoic Acid Glucuronide [extracellular space] <-> Benzoic Acid Glucuronide [periplasm]

293. Glucuronate transport in via proton symport Benzoic Acid Glucuronide, periplasmatic
   Benzoic Acid Glucuronide [periplasm] + proton [periplasm] -> Benzoic Acid Glucuronide [cytosol] + proton [cytosol]

294. beta-glucuronidase reaction product export Benzoate, periplasmatic
   benzoate [cytosol] -> benzoate [periplasm]

295. benzoate diffusion extracellular to periplasm
   benzoate [extracellular space] <-> benzoate [periplasm]

296. chenodeoxycholate diffusion extracellular to periplasm
   chenodeoxycholate [extracellular space] <-> chenodeoxycholate [periplasm]

297. Bile acid transport, chenodeoxycholate, periplasmatic
   chenodeoxycholate [periplasm] + proton [periplasm] <-> chenodeoxycholate [cytosol] + proton [cytosol]

298. calcium(2+) diffusion extracellular to periplasm, EC 3.6.3.8
   calcium(2+) [extracellular space] <-> calcium(2+) [periplasm]

299. Calcium transport via proton antiport, irreversible, periplasmatic
   calcium(2+) [periplasm] + proton [cytosol] -> calcium(2+) [cytosol] + proton [periplasm]

300. S-carboxy ibuprofen glucuronide diffusion extracellular to periplasm
   S-carboxy ibuprofen glucuronide [extracellular space] <-> S-carboxy ibuprofen glucuronide [periplasm]

301. Glucuronate transport in via proton symport (in),S-carboxy ibuprofen glucuronide, periplasmatic
   S-carboxy ibuprofen glucuronide [periplasm] + proton [periplasm] -> S-carboxy ibuprofen glucuronide [cytosol] + proton [cytosol]

302. beta-glucuronidase reaction product export,S-carboxy ibuprofen, periplasmatic
   S-carboxy ibuprofen [cytosol] -> S-carboxy ibuprofen [periplasm]

303. S-carboxy ibuprofen diffusion extracellular to periplasm
   S-carboxy ibuprofen [extracellular space] <-> S-carboxy ibuprofen [periplasm]

304. Cob(I)alamin diffusion extracellular to periplasm
   Cob(I)alamin [extracellular space] <-> Cob(I)alamin [periplasm]

305. Cob(1)alamin transport via ABC system, periplasmatic, EC 3.6.3.33
   ATP [cytosol] + Cob(I)alamin [periplasm] + Water [cytosol] -> ADP [cytosol] + Cob(I)alamin [cytosol] + proton [cytosol] + hydrogenphosphate [cytosol]

306. Cobalamin secretion, periplasmatic
   Cob(I)alamin [cytosol] -> Cob(I)alamin [periplasm]

307. Cob(II)alamin diffusion extracellular to periplasm
   Cob(II)alamin [extracellular space] <-> Cob(II)alamin [periplasm]

308. Cob(II)alamin transport via ABC system, periplasmatic
   ATP [cytosol] + Cob(II)alamin [periplasm] + Water [cytosol] -> ADP [cytosol] + Cob(II)alamin [cytosol] + proton [cytosol] + hydrogenphosphate [cytosol]

309. Carbamazepine Glucuronide diffusion extracellular to periplasm
   Carbamazepine Glucuronide [extracellular space] <-> Carbamazepine Glucuronide [periplasm]

310. Glucuronate transport in via proton symport Carbamazepine Glucuronide, periplasmatic
   Carbamazepine Glucuronide [periplasm] + proton [periplasm] -> Carbamazepine Glucuronide [cytosol] + proton [cytosol]

311. beta-glucuronidase reaction product export Carbamazepine, periplasmatic
   Carbamazepine [cytosol] -> Carbamazepine [periplasm]

312. Carbamazepine diffusion extracellular to periplasm
   Carbamazepine [extracellular space] <-> Carbamazepine [periplasm]

313. cadmium transport out via ABC system, periplasmatic
   ATP [cytosol] + Cadmium [cytosol] + Water [cytosol] -> ADP [cytosol] + Cadmium [periplasm] + proton [cytosol] + hydrogenphosphate [cytosol]

314. Cadmium diffusion extracellular to periplasm
   Cadmium [extracellular space] <-> Cadmium [periplasm]

315. CD6168 Glucuronide diffusion extracellular to periplasm
   CD6168 Glucuronide [extracellular space] <-> CD6168 Glucuronide [periplasm]

316. Glucuronate transport in via proton symport CD6168 Glucuronide, periplasmatic
   CD6168 Glucuronide [periplasm] + proton [periplasm] -> CD6168 Glucuronide [cytosol] + proton [cytosol]

317. beta-glucuronidase reaction product export CD6168, periplasmatic
   CD6168 [cytosol] -> CD6168 [periplasm]

318. CD6168 diffusion extracellular to periplasm
   CD6168 [extracellular space] <-> CD6168 [periplasm]

319. L-cysteinylglycine diffusion extracellular to periplasm
   L-cysteinylglycine [extracellular space] <-> L-cysteinylglycine [periplasm]

320. L-cysteinylglycine transport via ABC system, periplasmatic
   ATP [cytosol] + L-cysteinylglycine [periplasm] + Water [cytosol] -> ADP [cytosol] + L-cysteinylglycine [cytosol] + proton [cytosol] + hydrogenphosphate [cytosol]

321. Chloramphenicol 3-Glucuronide diffusion extracellular to periplasm
   Chloramphenicol 3-Glucuronide [extracellular space] <-> Chloramphenicol 3-Glucuronide [periplasm]

322. Glucuronate transport in via proton symport Chloramphenicol 3-Glucuronide, periplasmatic
   Chloramphenicol 3-Glucuronide [periplasm] + proton [periplasm] -> Chloramphenicol 3-Glucuronide [cytosol] + proton [cytosol]

323. beta-glucuronidase reaction product export Chloramphenicol, periplasmatic
   Chloramphenicol [cytosol] -> Chloramphenicol [periplasm]

324. Chloramphenicol diffusion extracellular to periplasm
   Chloramphenicol [extracellular space] <-> Chloramphenicol [periplasm]

325. Cholate diffusion extracellular to periplasm
   Cholate [extracellular space] <-> Cholate [periplasm]

326. Bile acid transport, cholate, periplasmatic
   Cholate [periplasm] + proton [periplasm] <-> Cholate [cytosol] + proton [cytosol]

327. Choline diffusion extracellular to periplasm
   Choline [extracellular space] <-> Choline [periplasm]

328. choline transport via proton symport, reversible, periplasmatic
   Choline [periplasm] + proton [periplasm] <-> Choline [cytosol] + proton [cytosol]

329. Citrate diffusion extracellular to periplasm
   Citrate [extracellular space] <-> Citrate [periplasm]

330. Citrate transport via succinate antiport, periplasmatic
   Citrate [periplasm] + Succinate [cytosol] <-> Citrate [cytosol] + Succinate [periplasm]

331. succinate transport via proton symport (2 H), periplasmatic
   2 proton [periplasm] + Succinate [periplasm] -> 2 proton [cytosol] + Succinate [cytosol]

332. Succinate transport via diffusion, periplasmatic
   Succinate [cytosol] <-> Succinate [periplasm]

333. Succintate transport via proton symport (3 H), periplasmatic
   3 proton [periplasm] + Succinate [periplasm] -> 3 proton [cytosol] + Succinate [cytosol]

334. Succinate diffusion extracellular to periplasm
   Succinate [extracellular space] <-> Succinate [periplasm]

335. iron (III) dicitrate transport via ABC system, periplasmatic
   ATP [cytosol] + 2 Citrate [periplasm] + Fe3+ [periplasm] + Water [cytosol] -> ADP [cytosol] + 2 Citrate [cytosol] + Fe3+ [cytosol] + proton [cytosol] + hydrogenphosphate [cytosol]

336. Carboxycelecoxib Glucuronide diffusion extracellular to periplasm
   Carboxycelecoxib Glucuronide [extracellular space] <-> Carboxycelecoxib Glucuronide [periplasm]

337. Glucuronate transport in via proton symport Carboxycelecoxib Glucuronide, periplasmatic
   Carboxycelecoxib Glucuronide [periplasm] + proton [periplasm] -> Carboxycelecoxib Glucuronide [cytosol] + proton [cytosol]

338. beta-glucuronidase reaction product export Carboxycelecoxib, periplasmatic
   Carboxycelecoxib [cytosol] -> Carboxycelecoxib [periplasm]

339. Carboxycelecoxib diffusion extracellular to periplasm
   Carboxycelecoxib [extracellular space] <-> Carboxycelecoxib [periplasm]

340. Celecoxib Glucuronide diffusion extracellular to periplasm
   Celecoxib Glucuronide [extracellular space] <-> Celecoxib Glucuronide [periplasm]

341. Glucuronate transport in via proton symport Celecoxib Glucuronide, periplasmatic
   Celecoxib Glucuronide [periplasm] + proton [periplasm] -> Celecoxib Glucuronide [cytosol] + proton [cytosol]

342. beta-glucuronidase reaction product export Celecoxib, periplasmatic
   Celecoxib [cytosol] -> Celecoxib [periplasm]

343. Celecoxib diffusion extracellular to periplasm
   Celecoxib [extracellular space] <-> Celecoxib [periplasm]

344. beta-glucuronidase reaction product export Clopidogrel Carboxylic Acid, periplasmatic
   Clopidogrel Carboxylic Acid [cytosol] -> Clopidogrel Carboxylic Acid [periplasm]

345. Clopidogrel Carboxylic Acid diffusion extracellular to periplasm
   Clopidogrel Carboxylic Acid [extracellular space] <-> Clopidogrel Carboxylic Acid [periplasm]

346. Clopidogrel Acyl-Beta-D-Glucuronide diffusion extracellular to periplasm
   Clopidogrel Acyl-Beta-D-Glucuronide [extracellular space] <-> Clopidogrel Acyl-Beta-D-Glucuronide [periplasm]

347. Glucuronate transport in via proton symport Clopidogrel Acyl-Beta-D-Glucuronide, periplasmatic
   Clopidogrel Acyl-Beta-D-Glucuronide [periplasm] + proton [periplasm] -> Clopidogrel Acyl-Beta-D-Glucuronide [cytosol] + proton [cytosol]

348. Chloride diffusion extracellular to periplasm
   Chloride [extracellular space] <-> Chloride [periplasm]

349. Major Facilitator(MFS) TCDB:2.A.1.14.6, periplasmatic
   Chloride [periplasm] <-> Chloride [cytosol]

350. carbon dioxide diffusion extracellular to periplasm
   Carbon dioxide [extracellular space] <-> Carbon dioxide [periplasm]

351. CO2 Transporter via Diffusion, periplasmatic
   Carbon dioxide [periplasm] <-> Carbon dioxide [cytosol]

352. Co2+ diffusion extracellular to periplasm
   Co2+ [extracellular space] <-> Co2+ [periplasm]

353. cobalt transport in/out via permease (no H+), periplasmatic
   Co2+ [cytosol] <-> Co2+ [periplasm]

354. L-Carnitine diffusion extracellular to periplasm
   L-Carnitine [extracellular space] <-> L-Carnitine [periplasm]

355. Carnitine/butyrobetaine antiporter, periplasmatic
   L-Carnitine [periplasm] + gamma-butyrobetaine [cytosol] <-> L-Carnitine [cytosol] + gamma-butyrobetaine [periplasm]

356. gamma-butyrobetaine diffusion extracellular to periplasm
   gamma-butyrobetaine [extracellular space] <-> gamma-butyrobetaine [periplasm]

357. beta-glucuronidase reaction product export cerivastatin-M1, periplasmatic
   cerivastatin-M1 [cytosol] -> cerivastatin-M1 [periplasm]

358. cerivastatin-M1 diffusion extracellular to periplasm
   cerivastatin-M1 [extracellular space] <-> cerivastatin-M1 [periplasm]

359. beta-glucuronidase reaction product export cerivastatin-M23, periplasmatic
   cerivastatin-M23 [cytosol] -> cerivastatin-M23 [periplasm]

360. cerivastatin-M23 diffusion extracellular to periplasm
   cerivastatin-M23 [extracellular space] <-> cerivastatin-M23 [periplasm]

361. cytosine diffusion extracellular to periplasm
   cytosine [extracellular space] <-> cytosine [periplasm]

362. cytosine transport in via proton symport, periplasmatic
   cytosine [periplasm] + proton [periplasm] -> cytosine [cytosol] + proton [cytosol]

363. crotonobetaine diffusion extracellular to periplasm
   crotonobetaine [extracellular space] <-> crotonobetaine [periplasm]

364. Crotonobetaine transport, periplasmatic
   crotonobetaine [cytosol] -> crotonobetaine [periplasm]

365. Cu2+ diffusion extracellular to periplasm
   Cu2+ [extracellular space] <-> Cu2+ [periplasm]

366. Copper transport via ABC system, periplasmatic
   ATP [cytosol] + Cu2+ [periplasm] + Water [cytosol] -> ADP [cytosol] + Cu2+ [cytosol] + proton [cytosol] + hydrogenphosphate [cytosol]

367. Copper export via ATPase, periplasmatic
   ATP [cytosol] + Cu2+ [cytosol] + Water [cytosol] -> ADP [cytosol] + Cu2+ [periplasm] + proton [cytosol] + hydrogenphosphate [cytosol]

368. cerivastatin-M1-glucuronide diffusion extracellular to periplasm
   cerivastatin-M1-glucuronide [extracellular space] <-> cerivastatin-M1-glucuronide [periplasm]

369. Glucuronate transport in via proton symport cerivastatin-M1-glucuronide, periplasmatic
   cerivastatin-M1-glucuronide [periplasm] + proton [periplasm] -> cerivastatin-M1-glucuronide [cytosol] + proton [cytosol]

370. cerivastatin-M23-glucuronide diffusion extracellular to periplasm
   cerivastatin-M23-glucuronide [extracellular space] <-> cerivastatin-M23-glucuronide [periplasm]

371. Glucuronate transport in via proton symport cerivastatin-M23-glucuronide, periplasmatic
   cerivastatin-M23-glucuronide [periplasm] + proton [periplasm] -> cerivastatin-M23-glucuronide [cytosol] + proton [cytosol]

372. Cyanate diffusion extracellular to periplasm
   Cyanate [extracellular space] <-> Cyanate [periplasm]

373. Cyanate transport via proton symport, periplasmatic
   Cyanate [periplasm] + proton [periplasm] -> Cyanate [cytosol] + proton [cytosol]

374. Cytidine diffusion extracellular to periplasm
   Cytidine [extracellular space] <-> Cytidine [periplasm]

375. cytidine transport in via proton symport, periplasmatic
   Cytidine [periplasm] + proton [periplasm] -> Cytidine [cytosol] + proton [cytosol]

376. Cytidine Transport in via Sodium Symport, periplasmatic
   Cytidine [periplasm] + Sodium [periplasm] -> Cytidine [cytosol] + Sodium [cytosol]

377. Clonazepam diffusion extracellular to periplasm
   Clonazepam [extracellular space] <-> Clonazepam [periplasm]

378. Deaminated Amiodarone Glucuronide (M14) diffusion extracellular to periplasm
   Deaminated Amiodarone Glucuronide (M14) [extracellular space] <-> Deaminated Amiodarone Glucuronide (M14) [periplasm]

379. Glucuronate transport in via proton symport Deaminated Amiodarone Glucuronide (M14), periplasmatic
   Deaminated Amiodarone Glucuronide (M14) [periplasm] + proton [periplasm] -> Deaminated Amiodarone Glucuronide (M14) [cytosol] + proton [cytosol]

380. beta-glucuronidase reaction product export Deaminated Amiodarone (M5), periplasmatic
   Deaminated Amiodarone (M5) [cytosol] -> Deaminated Amiodarone (M5) [periplasm]

381. Deaminated Amiodarone (M5) diffusion extracellular to periplasm
   Deaminated Amiodarone (M5) [extracellular space] <-> Deaminated Amiodarone (M5) [periplasm]

382. 2-deoxyadenosine diffusion extracellular to periplasm
   2-deoxyadenosine [extracellular space] <-> 2-deoxyadenosine [periplasm]

383. deoxyadenosine transport in via proton symport reversible, periplasmatic
   2-deoxyadenosine [periplasm] + proton [periplasm] <-> 2-deoxyadenosine [cytosol] + proton [cytosol]

384. Diclofenac Acyl Glucuronide diffusion extracellular to periplasm
   Diclofenac Acyl Glucuronide [extracellular space] <-> Diclofenac Acyl Glucuronide [periplasm]

385. Glucuronate transport in via proton symport Diclofenac Acyl Glucuronide, periplasmatic
   Diclofenac Acyl Glucuronide [periplasm] + proton [periplasm] -> Diclofenac Acyl Glucuronide [cytosol] + proton [cytosol]

386. beta-glucuronidase reaction product export Diclofenac, periplasmatic
   Diclofenac [cytosol] -> Diclofenac [periplasm]

387. Diclofenac diffusion extracellular to periplasm
   Diclofenac [extracellular space] <-> Diclofenac [periplasm]

388. Deoxycytidine diffusion extracellular to periplasm
   Deoxycytidine [extracellular space] <-> Deoxycytidine [periplasm]

389. deoxycytidine transport in via proton symport reversible, periplasmatic
   Deoxycytidine [periplasm] + proton [periplasm] <-> Deoxycytidine [cytosol] + proton [cytosol]

390. Di-N-Desethylamiodarone Glucuronide Conjugate (DDEA_Glc)  diffusion extracellular to periplasm
   Di-N-Desethylamiodarone Glucuronide Conjugate (DDEA_Glc) [extracellular space] <-> Di-N-Desethylamiodarone Glucuronide Conjugate (DDEA_Glc) [periplasm]

391. Glucuronate transport in via proton symport Di-N-Desethylamiodarone Glucuronide Conjugate (DDEA_Glc), periplasmatic
   Di-N-Desethylamiodarone Glucuronide Conjugate (DDEA_Glc) [periplasm] + proton [periplasm] -> Di-N-Desethylamiodarone Glucuronide Conjugate (DDEA_Glc) [cytosol] + proton [cytosol]

392. beta-glucuronidase reaction product export Di-N-Desethylamiodarone (DDEA), periplasmatic
   Di-N-Desethylamiodarone (DDEA) [cytosol] -> Di-N-Desethylamiodarone (DDEA) [periplasm]

393. Di-N-Desethylamiodarone (DDEA)  diffusion extracellular to periplasm
   Di-N-Desethylamiodarone (DDEA) [extracellular space] <-> Di-N-Desethylamiodarone (DDEA) [periplasm]

394. Desmethylastemozole Glucuronide diffusion extracellular to periplasm
   Desmethylastemozole Glucuronide [extracellular space] <-> Desmethylastemozole Glucuronide [periplasm]

395. Glucuronate transport in via proton symport Desmethylastemozole Glucuronide, periplasmatic
   Desmethylastemozole Glucuronide [periplasm] + proton [periplasm] -> Desmethylastemozole Glucuronide [cytosol] + proton [cytosol]

396. beta-glucuronidase reaction product export Desmethylastemizole, periplasmatic
   Desmethylastemizole [cytosol] -> Desmethylastemizole [periplasm]

397. Desmethylastemizole diffusion extracellular to periplasm
   Desmethylastemizole [extracellular space] <-> Desmethylastemizole [periplasm]

398. Gemcitabine diffusion extracellular to periplasm
   Gemcitabine [extracellular space] <-> Gemcitabine [periplasm]

399. Cytidine Deaminase (Gemcitabine), periplasmatic
   Gemcitabine + Water + proton -> 2,2-Difluorodeoxyuridine + Ammonium  (periplasm)

400. 2,2-Difluorodeoxyuridine diffusion extracellular to periplasm
   2,2-Difluorodeoxyuridine [extracellular space] <-> 2,2-Difluorodeoxyuridine [periplasm]

401. Deoxyguanosine diffusion extracellular to periplasm
   Deoxyguanosine [extracellular space] <-> Deoxyguanosine [periplasm]

402. deoxyguanosine transport in via proton symport, periplasmatic
   Deoxyguanosine [periplasm] + proton [periplasm] -> Deoxyguanosine [cytosol] + proton [cytosol]

403. 5,6-Dihydro-5-fluorouracil diffusion extracellular to periplasm
   5,6-Dihydro-5-fluorouracil [extracellular space] <-> 5,6-Dihydro-5-fluorouracil [periplasm]

404. 5,6-Dihydro 5-Fluoro Uracil Transport via Faciliated Diffusion, periplasmatic
   5,6-Dihydro-5-fluorouracil [periplasm] <-> 5,6-Dihydro-5-fluorouracil [cytosol]

405. 2,3-dihydroxicinnamic acid diffusion extracellular to periplasm
   2,3-dihydroxicinnamic acid [extracellular space] <-> 2,3-dihydroxicinnamic acid [periplasm]

406. 2,3-dihydroxicinnamic acid transport in via proton symport reversible, periplasmatic
   2,3-dihydroxicinnamic acid [periplasm] + proton [periplasm] <-> 2,3-dihydroxicinnamic acid [cytosol] + proton [cytosol]

407. 3-(2,3-Dihydroxyphenyl)propanoate diffusion extracellular to periplasm
   3-(2,3-Dihydroxyphenyl)propanoate [extracellular space] <-> 3-(2,3-Dihydroxyphenyl)propanoate [periplasm]

408. 3-(2,3-Dihydroxyphenyl)propanoate transport in via proton symport reversible, periplasmatic
   3-(2,3-Dihydroxyphenyl)propanoate [periplasm] + proton [periplasm] <-> 3-(2,3-Dihydroxyphenyl)propanoate [cytosol] + proton [cytosol]

409. Digoxin 16-Glucuronide diffusion extracellular to periplasm
   Digoxin 16-Glucuronide [extracellular space] <-> Digoxin 16-Glucuronide [periplasm]

410. Glucuronate transport in via proton symport Digoxin 16-Glucuronide, periplasmatic
   Digoxin 16-Glucuronide [periplasm] + proton [periplasm] -> Digoxin 16-Glucuronide [cytosol] + proton [cytosol]

411. beta-glucuronidase reaction product export Digoxin, periplasmatic
   Digoxin [cytosol] -> Digoxin [periplasm]

412. Digoxin diffusion extracellular to periplasm
   Digoxin [extracellular space] <-> Digoxin [periplasm]

413. Deoxyinosine diffusion extracellular to periplasm
   Deoxyinosine [extracellular space] <-> Deoxyinosine [periplasm]

414. deoxyinosine transport in via proton symport, periplasmatic
   Deoxyinosine [periplasm] + proton [periplasm] -> Deoxyinosine [cytosol] + proton [cytosol]

415. Deleobuvir Glucuronide diffusion extracellular to periplasm
   Deleobuvir Glucuronide [extracellular space] <-> Deleobuvir Glucuronide [periplasm]

416. Glucuronate transport in via proton symport Deleobuvir Glucuronide, periplasmatic
   Deleobuvir Glucuronide [periplasm] + proton [periplasm] -> Deleobuvir Glucuronide [cytosol] + proton [cytosol]

417. beta-glucuronidase reaction product export Deleobuvir, periplasmatic
   Deleobuvir [cytosol] -> Deleobuvir [periplasm]

418. Deleobuvir diffusion extracellular to periplasm
   Deleobuvir [extracellular space] <-> Deleobuvir [periplasm]

419. Dimethylamine diffusion extracellular to periplasm
   Dimethylamine [extracellular space] <-> Dimethylamine [periplasm]

420. Dimethylamine transport via proton symport, reversible, periplasmatic
   Dimethylamine [periplasm] + proton [periplasm] <-> Dimethylamine [cytosol] + proton [cytosol]

421. Dimethyl sulfoxide diffusion extracellular to periplasm
   Dimethyl sulfoxide [extracellular space] <-> Dimethyl sulfoxide [periplasm]

422. Dimethyl sulfide diffusion extracellular to periplasm
   Dimethyl sulfide [extracellular space] <-> Dimethyl sulfide [periplasm]

423. beta-glucuronidase reaction product export 5-O-Desmethyl Donepezil, periplasmatic
   5-O-Desmethyl Donepezil [cytosol] -> 5-O-Desmethyl Donepezil [periplasm]

424. 5-O-Desmethyl Donepezil diffusion extracellular to periplasm
   5-O-Desmethyl Donepezil [extracellular space] <-> 5-O-Desmethyl Donepezil [periplasm]

425. beta-glucuronidase reaction product export 6-O-Desmethyldonepezil, periplasmatic
   6-O-Desmethyldonepezil [cytosol] -> 6-O-Desmethyldonepezil [periplasm]

426. 6-O-Desmethyldonepezil diffusion extracellular to periplasm
   6-O-Desmethyldonepezil [extracellular space] <-> 6-O-Desmethyldonepezil [periplasm]

427. Donepezil Metabolite M11 diffusion extracellular to periplasm
   Donepezil Metabolite M11 [extracellular space] <-> Donepezil Metabolite M11 [periplasm]

428. Glucuronate transport in via proton symport Donepezil Metabolite M11, periplasmatic
   Donepezil Metabolite M11 [periplasm] + proton [periplasm] -> Donepezil Metabolite M11 [cytosol] + proton [cytosol]

429. Donepezil Metabolite M12 diffusion extracellular to periplasm
   Donepezil Metabolite M12 [extracellular space] <-> Donepezil Metabolite M12 [periplasm]

430. Glucuronate transport in via proton symport Donepezil Metabolite M12, periplasmatic
   Donepezil Metabolite M12 [periplasm] + proton [periplasm] -> Donepezil Metabolite M12 [cytosol] + proton [cytosol]

431. Donepezil Metabolite M13 diffusion extracellular to periplasm
   Donepezil Metabolite M13 [extracellular space] <-> Donepezil Metabolite M13 [periplasm]

432. Glucuronate transport in via proton symport Donepezil Metabolite M13, periplasmatic
   Donepezil Metabolite M13 [periplasm] + proton [periplasm] -> Donepezil Metabolite M13 [cytosol] + proton [cytosol]

433. Donepezil Metabolite M14 diffusion extracellular to periplasm
   Donepezil Metabolite M14 [extracellular space] <-> Donepezil Metabolite M14 [periplasm]

434. Glucuronate transport in via proton symport Donepezil Metabolite M14, periplasmatic
   Donepezil Metabolite M14 [periplasm] + proton [periplasm] -> Donepezil Metabolite M14 [cytosol] + proton [cytosol]

435. beta-glucuronidase reaction product export Donepezil Metabolite M9, periplasmatic
   Donepezil Metabolite M9 [cytosol] -> Donepezil Metabolite M9 [periplasm]

436. Donepezil Metabolite M9 diffusion extracellular to periplasm
   Donepezil Metabolite M9 [extracellular space] <-> Donepezil Metabolite M9 [periplasm]

437. Etravarine Dihydroxylated Glucuronide diffusion extracellular to periplasm
   Etravarine Dihydroxylated Glucuronide [extracellular space] <-> Etravarine Dihydroxylated Glucuronide [periplasm]

438. Glucuronate transport in via proton symport Etravarine Dihydroxylated Glucuronide, periplasmatic
   Etravarine Dihydroxylated Glucuronide [periplasm] + proton [periplasm] -> Etravarine Dihydroxylated Glucuronide [cytosol] + proton [cytosol]

439. beta-glucuronidase reaction product export Etravarine Dihydroxylated (M4  M5  M6), periplasmatic
   Etravarine Dihydroxylated (M4, M5, M6) [cytosol] -> Etravarine Dihydroxylated (M4, M5, M6) [periplasm]

440. Etravarine Dihydroxylated (M4, M5, M6) diffusion extracellular to periplasm
   Etravarine Dihydroxylated (M4, M5, M6) [extracellular space] <-> Etravarine Dihydroxylated (M4, M5, M6) [periplasm]

441. Dihydroxyvoriconazole Glucuronide diffusion extracellular to periplasm
   Dihydroxyvoriconazole Glucuronide [extracellular space] <-> Dihydroxyvoriconazole Glucuronide [periplasm]

442. Glucuronate transport in via proton symport Dihydroxyvoriconazole Glucuronide, periplasmatic
   Dihydroxyvoriconazole Glucuronide [periplasm] + proton [periplasm] -> Dihydroxyvoriconazole Glucuronide [cytosol] + proton [cytosol]

443. beta-glucuronidase reaction product export Dihydroxyvoriconazole, periplasmatic
   Dihydroxyvoriconazole [cytosol] -> Dihydroxyvoriconazole [periplasm]

444. Dihydroxyvoriconazole diffusion extracellular to periplasm
   Dihydroxyvoriconazole [extracellular space] <-> Dihydroxyvoriconazole [periplasm]